One subsystem of AGORA2 Haemophilus influenzae 7P49H1, a genome-scale metabolic model of Haemophilus influenzae 7P49H1, version 2.01: 21 reactions and 4 genes.
Reactions are grouped by the subsystem they have in other AGORA2 strains.

- ADP [cytoplasm] + 4 H+ [periplasm] + phosphate [cytoplasm] → ATP [cytoplasm] + H2O [cytoplasm] + 3 H+ [cytoplasm]. ATP synthase (four protons for one ATP), periplasmatic, no gene assigned.
- 2 H+ [cytoplasm] + 0.5 O2 [cytoplasm] + Ubiquinol-8 [cytoplasm] → H2O [cytoplasm] + 2 H+ [periplasm] + Ubiquinone-8 [cytoplasm]. cytochrome oxidase bd (ubiquinol-8: 2 protons), periplasmatic, no gene assigned.
- Formate [cytoplasm] + 3 H+ [cytoplasm] + Ubiquinone-8 [cytoplasm] → CO2 [cytoplasm] + 2 H+ [periplasm] + Ubiquinol-8 [cytoplasm]. formate dehydrogenase (quinone-8: 2 protons), periplasmatic, no gene assigned.
- Hydrogen [cytoplasm] + 2 H+ [cytoplasm] + Ubiquinone-8 [cytoplasm] → 2 H+ [periplasm] + Ubiquinol-8 [cytoplasm]. hydrogenase (ubiquinone-8: 2 protons), periplasmatic, no gene assigned.
- H+ + NADH + Ubiquinone-8 → NAD+ + Ubiquinol-8 in the cytoplasm. NADH dehydrogenase (ubiquinone-8 ) (EC 1.6.5.3), encoded by CGSHI7P49H1_RS08575. MetaNetX MNXR83430.
- Nitrate [periplasm] + Ubiquinol-8 [cytoplasm] → H2O [periplasm] + Nitrite [periplasm] + Ubiquinone-8 [cytoplasm]. Respiratory nitrate reductase, periplasmic (Ubiquinol), periplasmatic, no gene assigned.
- 2 H+ [periplasm] + 3 Menaquinol 8 [cytoplasm] + Nitrite [periplasm] → 2 H2O [periplasm] + 3 Menaquinone 8 [cytoplasm] + Ammonium [periplasm]. Ammonia-forming cytochrome c nitrite reductase, periplasmic (Menaquinol), periplasmatic, no gene assigned.
- H+ + Menaquinone 8 + NADH → Menaquinol 8 + NAD+ in the cytoplasm. NADH dehydrogenase (menaquinone-8 & 0 protons) (EC 1.6.5.3), encoded by CGSHI7P49H1_RS08575. MetaNetX MNXR83428.
- 2 H+ [cytoplasm] + Menaquinol 8 [cytoplasm] + 0.5 O2 [cytoplasm] → H2O [cytoplasm] + 2 H+ [periplasm] + Menaquinone 8 [cytoplasm]. cytochrome oxidase bd (menaquinol-8: 2 protons), periplasmatic, no gene assigned.
- Dimethyl sulfoxide + Menaquinol 8 → Dimethyl sulfide + H2O + Menaquinone 8 in the cytoplasm. Dimethyl sulfoxide reductase (Menaquinol 8) (EC 1.8.5.3), encoded by CGSHI7P49H1_RS07175 and CGSHI7P49H1_RS07180 and unknown gene. MetaNetX MNXR26703.
- Dimethyl sulfoxide [periplasm] + Menaquinol 8 [cytoplasm] → Dimethyl sulfide [periplasm] + H2O [periplasm] + Menaquinone 8 [cytoplasm]. Dimethyl sulfoxide reductase (Menaquinol), periplasmatic, no gene assigned.
- Menaquinol 8 [cytoplasm] + Nitrate [periplasm] → H2O [periplasm] + Menaquinone 8 [cytoplasm] + Nitrite [periplasm]. Respiratory nitrate reductase, periplasmic (Menaquinol), periplasmatic, no gene assigned.
- 2 H+ [periplasm] + Nitrite [periplasm] + 3 Ubiquinol-8 [cytoplasm] → 2 H2O [periplasm] + Ammonium [periplasm] + 3 Ubiquinone-8 [cytoplasm]. Ammonia-forming cytochrome c nitrite reductase, periplasmic (Ubiquinol), periplasmatic, no gene assigned.
- H+ + Menaquinol 8 + Trimethylamine N-oxide → H2O + Menaquinone 8 + trimethylamine in the cytoplasm. Trimethylamine N-oxide reductase (menaquinol 8) (EC 1.6.6.9), encoded by CGSHI7P49H1_RS07180 and unknown gene and CGSHI7P49H1_RS07175. MetaNetX MNXR26708.
- H+ [periplasm] + Menaquinol 8 [cytoplasm] + Trimethylamine N-oxide [periplasm] → H2O [periplasm] + Menaquinone 8 [cytoplasm] + trimethylamine [periplasm]. Trimethylamine N-oxide reductase menaquinol 8 (extracellular) irreversible, periplasmatic, no gene assigned.
- 2-Demethylmenaquinol 8 [cytoplasm] + H+ [periplasm] + Trimethylamine N-oxide [periplasm] ⇌ 2-Demethylmenaquinone 8 [cytoplasm] + H2O [periplasm] + trimethylamine [periplasm]. Trimethylamine N-oxide reductase demethylmenaquinol 8 (extracellular), periplasmatic, no gene assigned.
- 2-Demethylmenaquinone 8 + H+ + NADH → 2-Demethylmenaquinol 8 + NAD+ in the cytoplasm. NADH dehydrogenase (demethylmenaquinone-8 & 0 protons) (EC 1.6.5.3), encoded by CGSHI7P49H1_RS08575. MetaNetX MNXR26765.
- 2-Demethylmenaquinol 8 + Dimethyl sulfoxide → 2-Demethylmenaquinone 8 + Dimethyl sulfide + H2O in the cytoplasm. Dimethyl sulfoxide reductase (Demethylmenaquinol 8) (EC 1.8.5.3), encoded by CGSHI7P49H1_RS07175 and CGSHI7P49H1_RS07180 and unknown gene. MetaNetX MNXR26772.
- 2-Demethylmenaquinol 8 [cytoplasm] + Dimethyl sulfoxide [periplasm] → 2-Demethylmenaquinone 8 [cytoplasm] + Dimethyl sulfide [periplasm] + H2O [periplasm]. Dimethyl sulfoxide reductase (2-demethylmenaquinone), periplasmatic, no gene assigned.
- 2-Demethylmenaquinol 8 + H+ + Trimethylamine N-oxide → 2-Demethylmenaquinone 8 + H2O + trimethylamine in the cytoplasm. Trimethylamine N-oxide reductase (demethylmenaquinol 8) (EC 1.6.6.9), encoded by unknown gene and CGSHI7P49H1_RS07180 and CGSHI7P49H1_RS07175. MetaNetX MNXR26771.
- 6 Ferricytochrome c + 2 H2O + Ammonium ⇌ 6 Ferrocytochrome C + 8 H+ + Nitrite in the cytoplasm. Cytochrome c nitrite reductase (EC 1.7.2.2), encoded by CGSHI7P49H1_RS07080. MetaNetX MNXR93873.

Subsystem: Respiration